A KEGG organism pathway
Organism: Campylobacter fetus subsp. venerealis 97/608 (Prokaryotes > Bacteria > Campylobacterota > Campylobacter)
Genes are placed on KEGG's reference pathway by orthology. The organism may not use every step.

[Interactions and regulation (reference wiring, genes placed by orthology)]
- beta-Lactam antibiotics inhibits pbpA, pbpC, ftsI and the complex of cmeB + cmeA + sapF/cmeC.

[Genes]
- CFV97608_0842: glycosyl hydrolase, family 3 [K01207; EC 3.2.1.52]
- cmeA (CFV97608_0121): multidrug efflux system CmeABC, periplasmic fusion protein CmeA [K03585]
- cmeB (CFV97608_0120): multidrug efflux system CmeABC, inner membrane drug transporter CmeB [K18138]
- cmeC (CFV97608_0119): multidrug efflux system CmeABC, outer membrane lipoprotein CmeC [K18139]
- sapF (CFV97608_0509): S-layer protein SapF, type I secretion outer membrane protein [K12340]
- pbpA (CFV97608_1088): penicillin-binding protein 1A [K05366; EC 2.4.99.28, 3.4.16.4]
- pbpC (CFV97608_1234): penicillin-binding protein 2 [K05515; EC 3.4.16.4]
- ftsI (CFV97608_0768): cell division protein FtsI / penicillin-binding protein [K03587; EC 3.4.16.4]

Name of this pathway: beta-Lactam resistance - Campylobacter fetus subsp. venerealis 97/608
KEGG pathway cfx01501
Class: Human Diseases > Drug resistance: antimicrobial

The beta-lactam antibiotics are the most widely used group of antibiotics, which exert their effect by interfering with the structural crosslinking of peptidoglycans in bacterial cell walls. Over the past decades, a rapid increase in the number of beta-lactam-resistant clinical isolates is observed. Bacterial resistance to beta-lactam antibiotics can be achieved by any of the following strategies: producing inactivating enzymes called beta-lactamases, altering the beta-lactam targets of penicillin-binding proteins (PBPs), reducing transport of beta-lactams into the periplasmic space via changes in porins, and using the mechanisms for exclusion of beta-lactams by way of efflux pumps. Resistance may result from intrinsic properties of organisms, through gene mutations, and through plasmid- and transposon-specified genes.
